A KEGG organism pathway
Organism: Auxenochlorella protothecoides (Eukaryotes > Plants > Green algae > Trebouxiophyceae) (part 3 of 9)
The steps and any description are KEGG's general ones. This genome's genes are matched to them by orthology.

[Reaction sequence 25]
(1) 3-Methyl-2-oxobutanoic acid + Acetyl-CoA <=> alpha-Isopropylmalate. alpha-Isopropylmalate + CoA <=> Acetyl-CoA + 3-Methyl-2-oxobutanoic acid + H2O (R01213, EC 2.3.3.13). Catalysed by 2-isopropylmalate synthase: F751_5544.
(2) alpha-Isopropylmalate => (2R,3S)-3-Isopropylmalate. alpha-Isopropylmalate <=> 2-Isopropylmaleate + H2O (R03968, EC 4.2.1.33). Catalysed by 3-isopropylmalate/(R)-2-methylmalate dehydratase large subunit: F751_3646; 3-isopropylmalate/(R)-2-methylmalate dehydratase small subunit: F751_2286. Then: (2R,3S)-3-Isopropylmalate <=> 2-Isopropylmaleate + H2O (R04001, EC 4.2.1.33). Catalysed by 3-isopropylmalate/(R)-2-methylmalate dehydratase large subunit: F751_3646; 3-isopropylmalate/(R)-2-methylmalate dehydratase small subunit: F751_2286.
(3) (2R,3S)-3-Isopropylmalate <=> 4-Methyl-2-oxopentanoate. (2R,3S)-3-Isopropylmalate + NAD+ <=> (2S)-2-Isopropyl-3-oxosuccinate + NADH + H+ (R04426, EC 1.1.1.85). Catalysed by 3-isopropylmalate dehydrogenase: F751_5048. Then: 4-Methyl-2-oxopentanoate + CO2 <=> (2S)-2-Isopropyl-3-oxosuccinate (R01652). Non-enzymatic.

[Reaction sequence 26 (genes listed for only part of it)]
(1) Acetyl-CoA <=> Malonyl-CoA. ATP + Acetyl-CoA + HCO3- <=> ADP + Orthophosphate + Malonyl-CoA (R00742, EC 6.4.1.2). Catalysed by acetyl-CoA carboxylase, biotin carboxylase subunit: F751_4440; acetyl-CoA carboxylase carboxyl transferase subunit beta: accD (CP73_p059); acetyl-CoA carboxylase biotin carboxyl carrier protein: F751_3636; acetyl-CoA carboxylase / biotin carboxylase 1: F751_4884.
(2) Malonyl-CoA <=> Malonyl-[acyl-carrier protein]. Malonyl-CoA + Acyl-carrier protein <=> CoA + Malonyl-[acyl-carrier protein] (R01626, EC 2.3.1.39). Catalysed by [acyl-carrier-protein] S-malonyltransferase: F751_2048, F751_5194.
(3) From the substrate of step 1: Acetyl-CoA <=> Acetyl-[acyl-carrier protein]. Reaction R01624. No gene is listed for this step.
(4) Acetyl-[acyl-carrier protein] + Malonyl-[acyl-carrier protein] <=> Acetoacetyl-[acp]. Reaction R04355 (F751_3006, F751_3660, F751_6045), as in step 1 of reaction sequence 1.
* Alternative to steps 3-4: Acetyl-CoA + Malonyl-[acyl-carrier protein] <=> Acetoacetyl-[acp]. Acetyl-CoA + Malonyl-[acyl-carrier protein] <=> Acetoacetyl-[acp] + CoA + CO2 (R10707, EC 2.3.1.180). Catalysed by 3-oxoacyl-[acyl-carrier-protein] synthase III: F751_2062.

[Reaction sequence 27 (genes listed for only part of it)]
(1) D-Glucose 1-phosphate <=> UDP-glucose. UTP + D-Glucose 1-phosphate <=> Diphosphate + UDP-glucose (R00289, EC 2.7.7.64, 2.7.7.9). Catalysed by UTP--glucose-1-phosphate uridylyltransferase: F751_2708; UDP-sugar pyrophosphorylase: F751_3978; UTP---glucose-1-phosphate uridylyltransferase: F751_6536.
(2) UDP-glucose <=> Amylose. Reaction R00292. No gene is listed for this step.
(3) From the substrate of step 1: D-Glucose 1-phosphate <=> ADP-glucose. ATP + D-Glucose 1-phosphate <=> Diphosphate + ADP-glucose (R00948, EC 2.7.7.27). Catalysed by glucose-1-phosphate adenylyltransferase: F751_1181, F751_3787, F751_5239.
(4) ADP-glucose <=> Amylose. ADP-glucose + Amylose <=> ADP + Amylose (R02421, EC 2.4.1.21). Catalysed by starch synthase: F751_1477, F751_2776, F751_2850.
(5) Amylose <=> Starch (R02110, EC 2.4.1.18). Catalysed by 1,4-alpha-glucan branching enzyme: F751_3570, F751_6580.

[Reaction sequence 28]
(1) Octanoyl-[acp] <=> [Lipoyl-carrier protein E2]-N6-octanoyl-L-lysine. Octanoyl-[acp] + Lipoyl-carrier protein E2 <=> [Lipoyl-carrier protein E2]-N6-octanoyl-L-lysine + Acyl-carrier protein (R12427, EC 2.3.1.181). Catalysed by lipoyl(octanoyl) transferase: F751_2461.
(2) [Lipoyl-carrier protein E2]-N6-octanoyl-L-lysine <=> Enzyme N6-(dihydrolipoyl)lysine. [Lipoyl-carrier protein E2]-N6-octanoyl-L-lysine + [Fe-S] cluster scaffold protein carrying a [4Fe-4S]2+ cluster + 2 S-Adenosyl-L-methionine + 2 Reduced [2Fe-2S] ferredoxin + 8 H+ <=> Enzyme N6-(dihydrolipoyl)lysine + [Fe-S] cluster scaffold protein + 2 Hydrogen sulfide + 4 Fe2+ + 2 L-Methionine + 2 5'-Deoxyadenosine + 2 Oxidized [2Fe-2S] ferredoxin (R12423, EC 2.8.1.8). Catalysed by lipoyl synthase: F751_2918, F751_5188.
(3) From the substrate of step 1: Octanoyl-[acp] <=> [Glycine cleavage system H]-N6-octanoyl-L-lysine. Octanoyl-[acp] + Glycine cleavage system H <=> [Glycine cleavage system H]-N6-octanoyl-L-lysine + Acyl-carrier protein (R12428, EC 2.3.1.181). Catalysed by lipoyl(octanoyl) transferase: F751_2461; lipoyl(octanoyl) transferase 2: F751_0955.
(4) [Glycine cleavage system H]-N6-octanoyl-L-lysine <=> Dihydrolipoylprotein. [Glycine cleavage system H]-N6-octanoyl-L-lysine + [Fe-S] cluster scaffold protein carrying a [4Fe-4S]2+ cluster + 2 S-Adenosyl-L-methionine + 2 Reduced [2Fe-2S] ferredoxin + 8 H+ <=> Dihydrolipoylprotein + [Fe-S] cluster scaffold protein + 2 Hydrogen sulfide + 4 Fe2+ + 2 L-Methionine + 2 5'-Deoxyadenosine + 2 Oxidized [2Fe-2S] ferredoxin (R12424, EC 2.8.1.8). Catalysed by lipoyl synthase: F751_2918, F751_5188.

[Reaction sequence 29]
(1) D-Fructose 6-phosphate <=> D-Glucosamine 6-phosphate. L-Glutamine + D-Fructose 6-phosphate <=> L-Glutamate + D-Glucosamine 6-phosphate (R00768, EC 2.6.1.16). Catalysed by glutamine---fructose-6-phosphate transaminase (isomerizing): F751_5829.
(2) D-Glucosamine 6-phosphate <=> N-Acetyl-D-glucosamine 6-phosphate. Acetyl-CoA + D-Glucosamine 6-phosphate <=> CoA + N-Acetyl-D-glucosamine 6-phosphate (R02058, EC 2.3.1.4). Catalysed by glucosamine-phosphate N-acetyltransferase: F751_1046.
(3) N-Acetyl-D-glucosamine 6-phosphate <=> N-Acetyl-alpha-D-glucosamine 1-phosphate (R08193, EC 5.4.2.3). Catalysed by phosphoacetylglucosamine mutase: F751_2901.
(4) N-Acetyl-alpha-D-glucosamine 1-phosphate <=> UDP-N-acetyl-alpha-D-glucosamine. UTP + N-Acetyl-alpha-D-glucosamine 1-phosphate <=> Diphosphate + UDP-N-acetyl-alpha-D-glucosamine (R00416, EC 2.7.7.23). Catalysed by UDP-N-acetylglucosamine/UDP-N-acetylgalactosamine diphosphorylase: F751_5975.

[Reaction sequence 30]
(1) Chorismate <=> Prephenate (R01715, EC 5.4.99.5). Catalysed by chorismate mutase: F751_0600.
(2) Prephenate <=> L-Arogenate. Oxaloacetate + L-Arogenate <=> L-Aspartate + Prephenate (R01731, EC 2.6.1.78). Catalysed by bifunctional aspartate aminotransferase and glutamate/aspartate-prephenate aminotransferase: F751_2191. Alternatively: L-Arogenate + 2-Oxoglutarate <=> Prephenate + L-Glutamate (R07276, EC 2.6.1.79). Catalysed by bifunctional aspartate aminotransferase and glutamate/aspartate-prephenate aminotransferase: F751_2191.
(3) L-Arogenate <=> L-Phenylalanine. L-Arogenate <=> L-Phenylalanine + H2O + CO2 (R00691, EC 4.2.1.51, 4.2.1.91). Catalysed by arogenate/prephenate dehydratase: F751_4323.

[Reaction sequence 31]
(1) L-Ornithine <=> L-Glutamate 5-semialdehyde. L-Ornithine + 2-Oxoglutarate <=> L-Glutamate 5-semialdehyde + L-Glutamate (R00667, EC 2.6.1.13). Catalysed by ornithine--oxo-acid transaminase: F751_5162.
(2) L-Glutamate 5-semialdehyde <=> (S)-1-Pyrroline-5-carboxylate. L-Glutamate 5-semialdehyde <=> (S)-1-Pyrroline-5-carboxylate + H2O (R03314). Non-enzymatic.
(3) (S)-1-Pyrroline-5-carboxylate <=> L-Proline. L-Proline + NAD+ <=> (S)-1-Pyrroline-5-carboxylate + NADH + H+ (R01248, EC 1.5.1.2). Catalysed by pyrroline-5-carboxylate reductase: F751_4331, F751_4558. Alternatively: L-Proline + NADP+ <=> (S)-1-Pyrroline-5-carboxylate + NADPH + H+ (R01251, EC 1.5.1.2). Catalysed by pyrroline-5-carboxylate reductase: F751_4331, F751_4558.
(4) L-Proline <=> (S)-1-Pyrroline-5-carboxylate. L-Proline + Quinone <=> (S)-1-Pyrroline-5-carboxylate + Hydroquinone (R01253, EC 1.5.5.2). Catalysed by proline dehydrogenase: F751_3677.

[Reaction sequence 32]
(1) 5-(2-Hydroxyethyl)-4-methylthiazole <=> 4-Methyl-5-(2-phosphooxyethyl)thiazole. ATP + 5-(2-Hydroxyethyl)-4-methylthiazole <=> ADP + 4-Methyl-5-(2-phosphooxyethyl)thiazole (R04448, EC 2.7.1.50). Catalysed by hydroxyethylthiazole kinase: F751_6802.
(2) New starting compound: 4-Amino-5-hydroxymethyl-2-methylpyrimidine <=> 4-Amino-2-methyl-5-(phosphooxymethyl)pyrimidine. ATP + 4-Amino-5-hydroxymethyl-2-methylpyrimidine <=> ADP + 4-Amino-2-methyl-5-(phosphooxymethyl)pyrimidine (R03471, EC 2.7.1.49). Catalysed by hydroxymethylpyrimidine kinase / phosphomethylpyrimidine kinase / thiamine-phosphate diphosphorylase: F751_6799.
(3) 4-Amino-2-methyl-5-(phosphooxymethyl)pyrimidine <=> 4-Amino-5-hydroxymethyl-2-methylpyrimidine diphosphate. ATP + 4-Amino-2-methyl-5-(phosphooxymethyl)pyrimidine <=> ADP + 4-Amino-5-hydroxymethyl-2-methylpyrimidine diphosphate (R04509, EC 2.7.4.7). Catalysed by hydroxymethylpyrimidine kinase / phosphomethylpyrimidine kinase / thiamine-phosphate diphosphorylase: F751_6799.
(4) 4-Amino-5-hydroxymethyl-2-methylpyrimidine diphosphate + 4-Methyl-5-(2-phosphooxyethyl)thiazole <=> Thiamin monophosphate. 4-Amino-5-hydroxymethyl-2-methylpyrimidine diphosphate + 4-Methyl-5-(2-phosphooxyethyl)thiazole <=> Diphosphate + Thiamin monophosphate (R03223, EC 2.5.1.3). Catalysed by hydroxymethylpyrimidine kinase / phosphomethylpyrimidine kinase / thiamine-phosphate diphosphorylase: F751_6799.

[Reaction sequence 33]
(1) Lycopene <=> delta-Carotene (R06963, EC 5.5.1.18). Catalysed by lycopene epsilon-cyclase: F751_6574.
(2) delta-Carotene <=> alpha-Carotene (R06962, EC 5.5.1.19). Catalysed by lycopene beta-cyclase: F751_1786.
(3) alpha-Carotene <=> Zeinoxanthin. alpha-Carotene + 2 Reduced ferredoxin + H+ + Oxygen <=> Zeinoxanthin + 2 Oxidized ferredoxin + H2O (R07530, EC 1.14.15.24, 1.14.-.-). Catalysed by beta-carotene 3-hydroxylase: F751_1825; beta-ring hydroxylase: F751_2331.
(4) Zeinoxanthin <=> Lutein. Zeinoxanthin + [Reduced NADPH---hemoprotein reductase] + Oxygen <=> Lutein + [Oxidized NADPH---hemoprotein reductase] + H2O (R07531, EC 1.14.14.158). Catalysed by carotenoid epsilon hydroxylase: F751_6907.

[Reaction sequence 34]
(1) Violaxanthin <=> Antheraxanthin. Violaxanthin + Ascorbate <=> Antheraxanthin + Dehydroascorbate + H2O (R07178, EC 1.23.5.1). Catalysed by violaxanthin de-epoxidase: F751_1926.
(2) Antheraxanthin <=> Zeaxanthin. Antheraxanthin + Ascorbate <=> Zeaxanthin + Dehydroascorbate + H2O (R07179, EC 1.23.5.1). Catalysed by violaxanthin de-epoxidase: F751_1926.
(3) Zeaxanthin <=> Antheraxanthin. Zeaxanthin + 2 Reduced ferredoxin + 2 H+ + Oxygen <=> Antheraxanthin + 2 Oxidized ferredoxin + H2O (R06946, EC 1.14.15.21). Catalysed by zeaxanthin epoxidase: F751_2668.
(4) Antheraxanthin <=> Violaxanthin. Antheraxanthin + 2 Reduced ferredoxin + 2 H+ + Oxygen <=> Violaxanthin + 2 Oxidized ferredoxin + H2O (R06947, EC 1.14.15.21). Catalysed by zeaxanthin epoxidase: F751_2668.

[Reaction sequence 35]
(1) Lycopene <=> gamma-Carotene (R05341, EC 5.5.1.19). Catalysed by lycopene beta-cyclase: F751_1786.
(2) gamma-Carotene <=> beta-Carotene (R03824, EC 5.5.1.19). Catalysed by lycopene beta-cyclase: F751_1786.
(3) beta-Carotene => beta-Cryptoxanthin. beta-Carotene + 2 Reduced ferredoxin + H+ + Oxygen <=> beta-Cryptoxanthin + 2 Oxidized ferredoxin + H2O (R07558, EC 1.14.15.24, 1.14.-.-). Catalysed by beta-carotene 3-hydroxylase: F751_1825; beta-ring hydroxylase: F751_2331.
(4) beta-Cryptoxanthin => Zeaxanthin. beta-Cryptoxanthin + 2 Reduced ferredoxin + H+ + Oxygen <=> Zeaxanthin + 2 Oxidized ferredoxin + H2O (R07559, EC 1.14.15.24, 1.14.-.-). Catalysed by beta-carotene 3-hydroxylase: F751_1825; beta-ring hydroxylase: F751_2331.

[Reaction sequence 36]
(1) 3-Phospho-D-glycerate <=> 3-Phosphonooxypyruvate. 3-Phospho-D-glycerate + NAD+ <=> 3-Phosphonooxypyruvate + NADH + H+ (R01513, EC 1.1.1.95). Catalysed by D-3-phosphoglycerate dehydrogenase / 2-oxoglutarate reductase: F751_0057.
(2) 3-Phosphonooxypyruvate <=> O-Phospho-L-serine. O-Phospho-L-serine + 2-Oxoglutarate <=> 3-Phosphonooxypyruvate + L-Glutamate (R04173, EC 2.6.1.52). Catalysed by phosphoserine aminotransferase: F751_5911.
(3) O-Phospho-L-serine <=> L-Serine. O-Phospho-L-serine + H2O <=> L-Serine + Orthophosphate (R00582, EC 3.1.3.3). Catalysed by phosphoserine phosphatase: F751_2142.

[Reaction sequence 37]
(1) Dimethylallyl diphosphate + Isopentenyl diphosphate <=> Geranyl diphosphate. Dimethylallyl diphosphate + Isopentenyl diphosphate <=> Diphosphate + Geranyl diphosphate (R01658, EC 2.5.1.1). Catalysed by geranylgeranyl diphosphate synthase, type II: F751_1472; geranyl diphosphate synthase: F751_4460.
(2) Geranyl diphosphate + Isopentenyl diphosphate <=> trans,trans-Farnesyl diphosphate. Geranyl diphosphate + Isopentenyl diphosphate <=> Diphosphate + trans,trans-Farnesyl diphosphate (R02003, EC 2.5.1.10). Catalysed by geranylgeranyl diphosphate synthase, type II: F751_1472.
(3) trans,trans-Farnesyl diphosphate + Isopentenyl diphosphate <=> Geranylgeranyl diphosphate. trans,trans-Farnesyl diphosphate + Isopentenyl diphosphate <=> Diphosphate + Geranylgeranyl diphosphate (R02061, EC 2.5.1.29). Catalysed by geranylgeranyl diphosphate synthase, type II: F751_1472.

[Reaction sequence 38]
(1) 1D-myo-Inositol 1,3,4-trisphosphate <=> 1D-myo-Inositol 1,3,4,6-tetrakisphosphate. ATP + 1D-myo-Inositol 1,3,4-trisphosphate <=> ADP + 1D-myo-Inositol 1,3,4,6-tetrakisphosphate (R03429, EC 2.7.1.159). Catalysed by inositol-1,3,4-trisphosphate 5/6-kinase / inositol-tetrakisphosphate 1-kinase: F751_4717.
(2) 1D-myo-Inositol 1,3,4,6-tetrakisphosphate <=> 1D-myo-Inositol 1,3,4,5,6-pentakisphosphate. ATP + 1D-myo-Inositol 1,3,4,6-tetrakisphosphate <=> ADP + 1D-myo-Inositol 1,3,4,5,6-pentakisphosphate (R03478, EC 2.7.1.140). Catalysed by inositol-polyphosphate multikinase: F751_5641.
(3) 1D-myo-Inositol 1,3,4,5,6-pentakisphosphate <=> Phytic acid. Phytic acid + ADP <=> 1D-myo-Inositol 1,3,4,5,6-pentakisphosphate + ATP (R05202, EC 2.7.1.158). Catalysed by inositol-pentakisphosphate 2-kinase: F751_4886.

[Reaction sequence 39]
(1) L-Glutamate <=> L-Glutamyl 5-phosphate. ATP + L-Glutamate <=> ADP + L-Glutamyl 5-phosphate (R00239, EC 2.7.2.11). Catalysed by glutamate 5-kinase: F751_6964; delta-1-pyrroline-5-carboxylate synthetase: F751_4834, F751_4835.
(2) L-Glutamyl 5-phosphate <=> L-Glutamate 5-semialdehyde. L-Glutamate 5-semialdehyde + Orthophosphate + NADP+ <=> L-Glutamyl 5-phosphate + NADPH + H+ (R03313, EC 1.2.1.41). Catalysed by delta-1-pyrroline-5-carboxylate synthetase: F751_4834, F751_4835.
(3) L-Glutamate 5-semialdehyde <=> (S)-1-Pyrroline-5-carboxylate. L-Glutamate 5-semialdehyde <=> (S)-1-Pyrroline-5-carboxylate + H2O (R03314). Non-enzymatic.
(4) (S)-1-Pyrroline-5-carboxylate <=> L-Proline. Reaction R01251 (F751_4331, F751_4558), as in step 3 of reaction sequence 31.

[Reaction sequence 40]
(1) Triacylglycerol <=> 1,2-Diacyl-sn-glycerol. Triacylglycerol + H2O <=> 1,2-Diacyl-sn-glycerol + Fatty acid (R02250, EC 3.1.1.3). Catalysed by TAG lipase / steryl ester hydrolase / phospholipase A2 / LPA acyltransferase: F751_5171.
(2) 1,2-Diacyl-sn-glycerol <=> 1-Acylglycerol. 1,2-Diacyl-sn-glycerol + H2O <=> 1-Acylglycerol + Fatty acid (R02687, EC 3.1.1.3). Catalysed by TAG lipase / steryl ester hydrolase / phospholipase A2 / LPA acyltransferase: F751_5171.
(3) 1-Acylglycerol <=> Glycerol. 1-Acylglycerol + H2O <=> Glycerol + Fatty acid (R01351, EC 3.1.1.23). Catalysed by acylglycerol lipase: F751_3339, F751_4087.

[Reaction sequence 41]
(1) Propanoyl-CoA <=> (S)-Methylmalonyl-CoA. ATP + Propanoyl-CoA + HCO3- <=> ADP + Orthophosphate + (S)-Methylmalonyl-CoA (R01859, EC 6.4.1.3). Catalysed by propionyl-CoA carboxylase alpha subunit: F751_3701; propionyl-CoA carboxylase beta subunit: F751_5746.
(2) (S)-Methylmalonyl-CoA <=> (R)-Methylmalonyl-CoA. (R)-Methylmalonyl-CoA <=> (S)-Methylmalonyl-CoA (R02765, EC 5.1.99.1). Catalysed by methylmalonyl-CoA/ethylmalonyl-CoA epimerase: F751_5988.
(3) (R)-Methylmalonyl-CoA <=> Succinyl-CoA (R00833, EC 5.4.99.2). Catalysed by methylmalonyl-CoA mutase: F751_2780.

[Reaction sequence 42]
(1) sn-Glycerol 3-phosphate <=> 1-Acyl-sn-glycerol 3-phosphate. sn-Glycerol 3-phosphate + Acyl-CoA <=> 1-Acyl-sn-glycerol 3-phosphate + CoA (R00851, EC 2.3.1.15). Catalysed by glycerol-3-phosphate O-acyltransferase: F751_0154; glycerol-3-phosphate O-acyltransferase 3/4: F751_5853.
(2) 1-Acyl-sn-glycerol 3-phosphate <=> Phosphatidate. Phosphatidate + CoA <=> 1-Acyl-sn-glycerol 3-phosphate + Acyl-CoA (R02241, EC 2.3.1.51). Catalysed by 1-acyl-sn-glycerol-3-phosphate acyltransferase: F751_2851, F751_2852; lysophospholipid acyltransferase: F751_3591; TAG lipase / steryl ester hydrolase / phospholipase A2 / LPA acyltransferase: F751_5171.
(3) Phosphatidate <=> 1,2-Diacyl-sn-glycerol. Phosphatidate + H2O <=> 1,2-Diacyl-sn-glycerol + Orthophosphate (R02239, EC 3.1.3.4). Catalysed by diacylglycerol diphosphate phosphatase / phosphatidate phosphatase: F751_1124.
(4) 1,2-Diacyl-sn-glycerol <=> Triacylglycerol. Triacylglycerol + CoA <=> 1,2-Diacyl-sn-glycerol + Acyl-CoA (R02251, EC 2.3.1.20). Catalysed by diacylglycerol O-acyltransferase 1: F751_6502; diacylglycerol O-acyltransferase 2, plant: F751_0071; diacylglycerol/phytol O-acyltransferase: F751_5471.

[Reaction sequence 43]
(1) Carbamoyl phosphate + L-Ornithine <=> L-Citrulline. Carbamoyl phosphate + L-Ornithine <=> Orthophosphate + L-Citrulline (R01398, EC 2.1.3.3). Catalysed by ornithine carbamoyltransferase: F751_4912.
(2) L-Citrulline + L-Aspartate <=> N-(L-Arginino)succinate. ATP + L-Citrulline + L-Aspartate <=> AMP + Diphosphate + N-(L-Arginino)succinate (R01954, EC 6.3.4.5). Catalysed by argininosuccinate synthase: F751_3668.
(3) N-(L-Arginino)succinate <=> L-Arginine + Fumarate. N-(L-Arginino)succinate <=> Fumarate + L-Arginine (R01086, EC 4.3.2.1). Catalysed by argininosuccinate lyase: F751_5315.

[Reaction sequence 44]
(1) UDP-glucose <=> UDP-4-dehydro-6-deoxy-D-glucose. UDP-glucose <=> UDP-4-dehydro-6-deoxy-D-glucose + H2O (R00293, EC 4.2.1.76). Catalysed by UDP-glucose 4,6-dehydratase: F751_4102.
(2) UDP-4-dehydro-6-deoxy-D-glucose <=> UDP-4-keto-rhamnose (R08704, EC 1.1.1.-, 5.1.3.-). Catalysed by 3,5-epimerase/4-reductase: F751_6460.
(3) UDP-4-keto-rhamnose <=> UDP-L-rhamnose. UDP-4-keto-rhamnose + NADPH + H+ <=> UDP-L-rhamnose + NADP+ (R08705, EC 1.1.1.-). Catalysed by 3,5-epimerase/4-reductase: F751_6460.

[Reaction sequence 45]
(1) D-Mannose <=> D-Mannose 6-phosphate. ATP + D-Mannose <=> ADP + D-Mannose 6-phosphate (R01326, EC 2.7.1.1). Catalysed by hexokinase: F751_3201.
(2) D-Mannose 6-phosphate <=> D-Mannose 1-phosphate (R01818, EC 5.4.2.8). Catalysed by phosphomannomutase: F751_0865.
(3) D-Mannose 1-phosphate <=> GDP-mannose. GTP + D-Mannose 1-phosphate <=> Diphosphate + GDP-mannose (R00885, EC 2.7.7.13). Catalysed by mannose-1-phosphate guanylyltransferase: F751_6622.

[Reaction sequence 46]
(1) L-Serine <=> O-Acetyl-L-serine. L-Serine + Acetyl-CoA <=> O-Acetyl-L-serine + CoA (R00586, EC 2.3.1.30). Catalysed by serine O-acetyltransferase: F751_0702, F751_5827, F751_5828.
(2) O-Acetyl-L-serine + Hydrogen sulfide <=> L-Cysteine. O-Acetyl-L-serine + Hydrogen sulfide <=> L-Cysteine + Acetate (R00897, EC 2.5.1.47). Catalysed by cysteine synthase: F751_0524, F751_1644, F751_3182, F751_4408.

[Reaction sequence 47]
(1) Sphingosine <=> Sphingosine 1-phosphate. Sphingosine + ATP <=> Sphingosine 1-phosphate + ADP (R01926, EC 2.7.1.91). Catalysed by sphingosine kinase: F751_3234.
(2) Sphingosine 1-phosphate <=> Ethanolamine phosphate. Sphingosine 1-phosphate <=> Ethanolamine phosphate + Hexadecenal (R06516, EC 4.1.2.27). Catalysed by sphinganine-1-phosphate aldolase: F751_3955.

[Reaction sequence 48]
(1) UDP-glucose <=> UDP-alpha-D-galactose (R00291, EC 5.1.3.2). Catalysed by UDP-glucose 4-epimerase: F751_5935.
(2) UDP-alpha-D-galactose <=> UDP-alpha-D-galactofuranose (R00505, EC 5.4.99.9). Catalysed by UDP-galactopyranose mutase: F751_0929.

[Reaction sequence 49 (genes listed for only part of it)]
(1) (9Z,12Z,15Z)-Octadecatrienoic acid <=> 13(S)-HPOT. Reaction R07869. No gene is listed for this step.
(2) 13(S)-HPOT <=> (9Z,15Z)-(13S)-12,13-Epoxyoctadeca-9,11,15-trienoic acid. Reaction R07863. No gene is listed for this step.
(3) (9Z,15Z)-(13S)-12,13-Epoxyoctadeca-9,11,15-trienoic acid <=> (9S,13S,15Z)-12-Oxophyto-10,15-dienoate. Reaction R03402. No gene is listed for this step.
(4) (9S,13S,15Z)-12-Oxophyto-10,15-dienoate <=> (9S,13S,15Z)-12-Oxo-10,11-dihydrophyto-15-enoate. (9S,13S,15Z)-12-Oxo-10,11-dihydrophyto-15-enoate + NADP+ <=> (9S,13S,15Z)-12-Oxophyto-10,15-dienoate + NADPH + H+ (R03401, EC 1.3.1.42). Catalysed by 12-oxophytodienoic acid reductase: F751_1924.
(5) (9S,13S,15Z)-12-Oxo-10,11-dihydrophyto-15-enoate <=> OPC8-CoA. Reaction R07887. No gene is listed for this step.
(6) OPC8-CoA <=> trans-2-Enoyl-OPC8-CoA. OPC8-CoA + FAD <=> trans-2-Enoyl-OPC8-CoA + FADH2 (R07888, EC 1.3.3.6). Catalysed by acyl-CoA oxidase: F751_2601, F751_4377, F751_5463, F751_5728, F751_6492.
(7) trans-2-Enoyl-OPC8-CoA => 3-Oxo-OPC8-CoA. 3-Hydroxy-OPC8-CoA <=> trans-2-Enoyl-OPC8-CoA + H2O (R07889, EC 4.2.1.17). Catalysed by enoyl-CoA hydratase/3-hydroxyacyl-CoA dehydrogenase: F751_2626. Alternatively: 3-Hydroxy-OPC8-CoA + NAD+ <=> 3-Oxo-OPC8-CoA + NADH + H+ (R07890, EC 1.1.1.211, 1.1.1.35). Catalysed by enoyl-CoA hydratase/3-hydroxyacyl-CoA dehydrogenase: F751_2626.
(8) 3-Oxo-OPC8-CoA <=> OPC6-CoA. OPC6-CoA + Acetyl-CoA <=> CoA + 3-Oxo-OPC8-CoA (R07891, EC 2.3.1.16). Catalysed by acetyl-CoA acyltransferase 1: F751_5597.
(9) OPC6-CoA <=> trans-2-Enoyl-OPC6-CoA. OPC6-CoA + FAD <=> trans-2-Enoyl-OPC6-CoA + FADH2 (R07892, EC 1.3.3.6). Catalysed by acyl-CoA oxidase: F751_2601, F751_4377, F751_5463, F751_5728, F751_6492.
(10) trans-2-Enoyl-OPC6-CoA => 3-Oxo-OPC6-CoA. 3-Hydroxy-OPC6-CoA <=> trans-2-Enoyl-OPC6-CoA + H2O (R07893, EC 4.2.1.17). Catalysed by enoyl-CoA hydratase/3-hydroxyacyl-CoA dehydrogenase: F751_2626. Alternatively: 3-Hydroxy-OPC6-CoA + NAD+ <=> 3-Oxo-OPC6-CoA + NADH + H+ (R07894, EC 1.1.1.211, 1.1.1.35). Catalysed by enoyl-CoA hydratase/3-hydroxyacyl-CoA dehydrogenase: F751_2626.
(11) 3-Oxo-OPC6-CoA <=> OPC4-CoA. OPC4-CoA + Acetyl-CoA <=> CoA + 3-Oxo-OPC6-CoA (R07895, EC 2.3.1.16). Catalysed by acetyl-CoA acyltransferase 1: F751_5597.
(12) OPC4-CoA <=> trans-2-Enoyl-OPC4-CoA. OPC4-CoA + FAD <=> trans-2-Enoyl-OPC4-CoA + FADH2 (R07896, EC 1.3.3.6). Catalysed by acyl-CoA oxidase: F751_2601, F751_4377, F751_5463, F751_5728, F751_6492.
(13) trans-2-Enoyl-OPC4-CoA => 3-Oxo-OPC4-CoA. 3-Hydroxy-OPC4-CoA <=> trans-2-Enoyl-OPC4-CoA + H2O (R07897, EC 4.2.1.17). Catalysed by enoyl-CoA hydratase/3-hydroxyacyl-CoA dehydrogenase: F751_2626. Alternatively: 3-Hydroxy-OPC4-CoA + NAD+ <=> 3-Oxo-OPC4-CoA + NADH + H+ (R07898, EC 1.1.1.211, 1.1.1.35). Catalysed by enoyl-CoA hydratase/3-hydroxyacyl-CoA dehydrogenase: F751_2626.
(14) 3-Oxo-OPC4-CoA <=> (+)-7-Isojasmonic acid CoA. (+)-7-Isojasmonic acid CoA + Acetyl-CoA <=> CoA + 3-Oxo-OPC4-CoA (R07899, EC 2.3.1.16). Catalysed by acetyl-CoA acyltransferase 1: F751_5597.
(15) (+)-7-Isojasmonic acid CoA <=> (+)-7-Isojasmonic acid. Reaction R07902. No gene is listed for this step.

[Reaction sequence 50 (genes listed for only part of it)]
(1) trans,trans-Farnesyl diphosphate <=> Presqualene diphosphate. 2 trans,trans-Farnesyl diphosphate <=> Diphosphate + Presqualene diphosphate (R00702, EC 2.5.1.21). Catalysed by farnesyl-diphosphate farnesyltransferase: F751_6725.
(2) Presqualene diphosphate <=> Squalene. Presqualene diphosphate + NADPH + H+ <=> Diphosphate + Squalene + NADP+ (R02872, EC 2.5.1.21). Catalysed by farnesyl-diphosphate farnesyltransferase: F751_6725.
(3) Squalene <=> (S)-2,3-Epoxysqualene. Squalene + Oxygen + [Reduced NADPH---hemoprotein reductase] <=> (S)-2,3-Epoxysqualene + [Oxidized NADPH---hemoprotein reductase] + H2O (R02874, EC 1.14.14.17). Catalysed by squalene monooxygenase: F751_4796.
(4) (S)-2,3-Epoxysqualene <=> Lanosterol. Reaction R03199. No gene is listed for this step.
(5) Lanosterol <=> 4,4-Dimethyl-5alpha-cholesta-8,14,24-trien-3beta-ol. Lanosterol + 3 [Reduced NADPH---hemoprotein reductase] + 3 Oxygen <=> 4,4-Dimethyl-5alpha-cholesta-8,14,24-trien-3beta-ol + Formate + 3 [Oxidized NADPH---hemoprotein reductase] + 4 H2O (R05640, EC 1.14.14.154). Catalysed by sterol 14alpha-demethylase: F751_0875.
(6) 4,4-Dimethyl-5alpha-cholesta-8,14,24-trien-3beta-ol <=> 14-Demethyllanosterol. 14-Demethyllanosterol + NADP+ <=> 4,4-Dimethyl-5alpha-cholesta-8,14,24-trien-3beta-ol + NADPH + H+ (R05639, EC 1.3.1.70). Catalysed by Delta14-sterol reductase: F751_2894.
(7) 14-Demethyllanosterol <=> 4alpha-Methylzymosterol-4-carboxylate. Reaction R07509. No gene is listed for this step.
(8) 4alpha-Methylzymosterol-4-carboxylate <=> 3-Keto-4-methylzymosterol. 4alpha-Methylzymosterol-4-carboxylate + NADP+ <=> 3-Keto-4-methylzymosterol + NADPH + H+ + CO2 (R07494, EC 1.1.1.170). Catalysed by sterol-4alpha-carboxylate 3-dehydrogenase (decarboxylating): F751_0534.
(9) 3-Keto-4-methylzymosterol <=> 4alpha-Methylzymosterol. Reaction R07495. No gene is listed for this step.
(10) 4alpha-Methylzymosterol <=> 4alpha-Carboxy-5alpha-cholesta-8,24-dien-3beta-ol. Reaction R12403. No gene is listed for this step.
(11) 4alpha-Carboxy-5alpha-cholesta-8,24-dien-3beta-ol <=> Zymosterone. 4alpha-Carboxy-5alpha-cholesta-8,24-dien-3beta-ol + NADP+ <=> Zymosterone + NADPH + H+ + CO2 (R12404, EC 1.1.1.170). Catalysed by sterol-4alpha-carboxylate 3-dehydrogenase (decarboxylating): F751_0534.
(12) Zymosterone <=> Zymosterol. Reaction R12405. No gene is listed for this step.
(13) Zymosterol <=> 5alpha-Cholest-8-en-3beta-ol. Reaction R07498. No gene is listed for this step.
(14) 5alpha-Cholest-8-en-3beta-ol <=> Lathosterol. Lathosterol <=> 5alpha-Cholest-8-en-3beta-ol (R03353, EC 5.3.3.5). Catalysed by cholestenol Delta-isomerase: F751_3634.
(15) Lathosterol <=> 7-Dehydrocholesterol. Lathosterol + 2 Ferrocytochrome b5 + Oxygen + 2 H+ <=> 7-Dehydrocholesterol + 2 Ferricytochrome b5 + 2 H2O (R07215, EC 1.14.19.20). Catalysed by Delta7-sterol 5-desaturase: F751_3695, F751_6009.
(16) 7-Dehydrocholesterol <=> Cholesterol. Cholesterol + NAD+ <=> 7-Dehydrocholesterol + NADH + H+ (R01451, EC 1.3.1.21). Catalysed by 7-dehydrocholesterol reductase: F751_0259. Alternatively: Cholesterol + NADP+ <=> 7-Dehydrocholesterol + NADPH + H+ (R01456, EC 1.3.1.21). Catalysed by 7-dehydrocholesterol reductase: F751_0259.

[Reaction sequence 51 (genes listed for only part of it)]
(1) GTP <=> Formamidopyrimidine nucleoside triphosphate. GTP + H2O <=> Formamidopyrimidine nucleoside triphosphate (R00428, EC 3.5.4.16). Catalysed by GTP cyclohydrolase IA: F751_4497.
(2) Formamidopyrimidine nucleoside triphosphate <=> 2,5-Diaminopyrimidine nucleoside triphosphate. Formamidopyrimidine nucleoside triphosphate + H2O <=> 2,5-Diaminopyrimidine nucleoside triphosphate + Formate (R05046, EC 3.5.4.16). Catalysed by GTP cyclohydrolase IA: F751_4497.
(3) 2,5-Diaminopyrimidine nucleoside triphosphate <=> 2,5-Diamino-6-(5'-triphosphoryl-3',4'-trihydroxy-2'-oxopentyl)-amino-4-oxopyrimidine (R05048, EC 3.5.4.16). Catalysed by GTP cyclohydrolase IA: F751_4497.
(4) 2,5-Diamino-6-(5'-triphosphoryl-3',4'-trihydroxy-2'-oxopentyl)-amino-4-oxopyrimidine <=> 7,8-Dihydroneopterin 3'-triphosphate. 7,8-Dihydroneopterin 3'-triphosphate + H2O <=> 2,5-Diamino-6-(5'-triphosphoryl-3',4'-trihydroxy-2'-oxopentyl)-amino-4-oxopyrimidine (R04639, EC 3.5.4.16). Catalysed by GTP cyclohydrolase IA: F751_4497.
(5) 7,8-Dihydroneopterin 3'-triphosphate <=> Dihydroneopterin phosphate. Reaction R04638. No gene is listed for this step.
(6) Dihydroneopterin phosphate <=> 7,8-Dihydroneopterin. Reaction R04621. No gene is listed for this step.
(7) 7,8-Dihydroneopterin <=> 6-(Hydroxymethyl)-7,8-dihydropterin. Reaction R03504. No gene is listed for this step.
(8) 6-(Hydroxymethyl)-7,8-dihydropterin <=> 6-Hydroxymethyl-7,8-dihydropterin diphosphate. ATP + 6-(Hydroxymethyl)-7,8-dihydropterin <=> AMP + 6-Hydroxymethyl-7,8-dihydropterin diphosphate (R03503, EC 2.7.6.3). Catalysed by 2-amino-4-hydroxy-6-hydroxymethyldihydropteridine diphosphokinase / dihydropteroate synthase: F751_3687.
(9) From the product of step 7: 6-(Hydroxymethyl)-7,8-dihydropterin <=> Dihydropteroate. 6-(Hydroxymethyl)-7,8-dihydropterin + 4-Aminobenzoate <=> Dihydropteroate + H2O (R03066, EC 2.5.1.15). Catalysed by 2-amino-4-hydroxy-6-hydroxymethyldihydropteridine diphosphokinase / dihydropteroate synthase: F751_3687.
(10) From the product of step 8: 6-Hydroxymethyl-7,8-dihydropterin diphosphate <=> Dihydropteroate. 6-Hydroxymethyl-7,8-dihydropterin diphosphate + 4-Aminobenzoate <=> Diphosphate + Dihydropteroate (R03067, EC 2.5.1.15). Catalysed by 2-amino-4-hydroxy-6-hydroxymethyldihydropteridine diphosphokinase / dihydropteroate synthase: F751_3687.
(11) Dihydropteroate <=> Dihydrofolate. ATP + Dihydropteroate + L-Glutamate <=> ADP + Orthophosphate + Dihydrofolate (R02237, EC 6.3.2.12, 6.3.2.17). Catalysed by dihydrofolate synthase / folylpolyglutamate synthase: F751_4069; dihydrofolate synthase: F751_6837.

Name of this pathway: Metabolic pathways - Auxenochlorella protothecoides
KEGG pathway apro01100
